Shewanella_oneidensis_MR-1_SEED_model (yw595/SEED): Glycolysis / Gluconeogenesis
Organism: Shewanella oneidensis
11 reactions and 11 genes.
The model file names no subsystems; reactions are grouped by the subsystem or pathway that their identifiers have in BiGG, VMH, KEGG or MetaCyc, so a group may be only a fragment of its pathway.

1. Ethanol:NAD+ oxidoreductase (rxn00543), EC 1.1.1.1
   NAD + Ethanol <=> NADH + H+ + Acetaldehyde  (cytosol)
   Genes: peg.1916

2. Acetaldehyde:NAD+ oxidoreductase (rxn00506), EC 1.2.1.5
   H2O + NAD + Acetaldehyde => NADH + Acetate + 2 H+  (cytosol)
   Genes: peg.4017

3. Acetate:CoA ligase (AMP-forming) (rxn00175), EC 6.2.1.1
   ATP + CoA + Acetate + H+ => PPi + AMP + Acetyl-CoA  (cytosol)
   Genes: peg.2455

4. 2-Phospho-D-glycerate hydro-lyase (rxn00459), EC 4.2.1.11
   2-Phospho-D-glycerate <=> H2O + Phosphoenolpyruvate  (cytosol)
   Genes: peg.3106

5. ATP:pyruvate O2-phosphotransferase (rxn00148), EC 2.7.1.40
   ADP + Phosphoenolpyruvate => ATP + Pyruvate  (cytosol)
   Genes: peg.2221

6. D-Glyceraldehyde-3-phosphate:NAD+ oxidoreductase(phosphorylating) (rxn00781), EC 1.2.1.13
   NAD + Phosphate + Glyceraldehyde3-phosphate <=> NADH + 1,3-Bisphospho-D-glycerate  (cytosol)
   Genes: peg.490orpeg.2091orpeg.2093

7. ATP:3-phospho-D-glycerate 1-phosphotransferase (rxn01100), EC 2.7.2.3
   ATP + H+ + 3-Phosphoglycerate <=> ADP + 1,3-Bisphospho-D-glycerate  (cytosol)
   Genes: peg.846

8. 2-Phospho-D-glycerate 2,3-phosphomutase (rxn01106), EC 5.4.2.4
   2-Phospho-D-glycerate <=> 3-Phosphoglycerate  (cytosol)
   Genes: peg.48

9. alpha-D-Glucose 1-phosphate 1,6-phosphomutase (rxn00704), EC 5.4.2.5
   Glucose-1-phosphate <=> D-glucose-6-phosphate  (cytosol)
   Genes: peg.2083

10. ATP:oxaloacetate carboxy-lyase (transphosphorylating) (rxn00247), EC 4.1.1.49
   ATP + Oxaloacetate + H+ => ADP + CO2 + Phosphoenolpyruvate  (cytosol)
   Genes: peg.144

11. D-Glyceraldehyde-3-phosphate ketol-isomerase (rxn00747), EC 5.3.1.1
   Glyceraldehyde3-phosphate <=> Glycerone-phosphate  (cytosol)
   Genes: peg.1079

Genes: peg.2455, peg.1916, peg.4017, peg.3106, peg.490orpeg.2091orpeg.2093, peg.846, peg.48, peg.2083, peg.144, peg.2221, peg.1079